Oxidative phosphorylation in an organism or community that the file does not name (part 2 of 5)
Subsystem of Recon (CompBtBs/COBRAxy), a genome-scale metabolic model of an organism or community that the file does not name. It holds 10 reactions and 101 genes.

(continued) [ATP5PB] and G_522__46__5 [ATP5PF] and G_9551__46__3 [ATP5MF] and G_521__46__1 [ATP5ME] and G_518__46__3 [ATP5MC3]) or (G_10632__46__1 [ATP5MG] and G_4905__46__1 [NSF] and G_516__46__2 [ATP5MC1] and G_10476__46__1 [ATP5PD] and G_9551__46__3 [ATP5MF] and G_515__46__1 [ATP5PB] and G_522__46__5 [ATP5PF] and G_521__46__1 [ATP5ME]) or (G_10632__46__1 [ATP5MG] and G_4905__46__1 [NSF] and G_10476__46__1 [ATP5PD] and G_9551__46__3 [ATP5MF] and G_522__46__5 [ATP5PF] and G_521__46__1 [ATP5ME] and G_518__46__3 [ATP5MC3] and G_515__46__1 [ATP5PB]) or (G_10632__46__1 [ATP5MG] and G_4905__46__1 [NSF] and G_10476__46__1 [ATP5PD] and G_9551__46__3 [ATP5MF] and G_515__46__1 [ATP5PB] and G_517__46__2 [ATP5MC2] and G_522__46__5 [ATP5PF] and G_521__46__1 [ATP5ME]) or (G_4905__46__1 [NSF] and G_10476__46__1 [ATP5PD] and G_516__46__2 [ATP5MC1] and G_521__46__1 [ATP5ME] and G_515__46__1 [ATP5PB] and G_10632__46__1 [ATP5MG] and G_9551__46__3 [ATP5MF] and G_522__46__5 [ATP5PF]) or (G_10632__46__1 [ATP5MG] and G_517__46__2 [ATP5MC2] and G_4905__46__1 [NSF] and G_10476__46__1 [ATP5PD] and G_515__46__1 [ATP5PB] and G_9551__46__3 [ATP5MF] and G_522__46__5 [ATP5PF] and G_521__46__1 [ATP5ME]) or (G_518__46__3 [ATP5MC3] and G_4905__46__1 [NSF] and G_515__46__1 [ATP5PB] and G_10476__46__1 [ATP5PD] and G_522__46__5 [ATP5PF] and G_521__46__1 [ATP5ME] and G_10632__46__1 [ATP5MG] and G_9551__46__3 [ATP5MF]) or (G_4905__46__1 [NSF] and G_9551__46__3 [ATP5MF] and G_515__46__1 [ATP5PB] and G_10476__46__1 [ATP5PD] and G_521__46__1 [ATP5ME] and G_518__46__3 [ATP5MC3] and G_10632__46__1 [ATP5MG] and G_522__46__5 [ATP5PF]) or (G_4905__46__1 [NSF] and G_10476__46__1 [ATP5PD] and G_516__46__2 [ATP5MC1] and G_521__46__1 [ATP5ME] and G_515__46__1 [ATP5PB] and G_10632__46__1 [ATP5MG] and G_9551__46__3 [ATP5MF] and G_522__46__5 [ATP5PF]) or (G_4905__46__1 [NSF] and G_9551__46__3 [ATP5MF] and G_515__46__1 [ATP5PB] and G_10476__46__1 [ATP5PD] and G_516__46__2 [ATP5MC1] and G_521__46__1 [ATP5ME] and G_10632__46__1 [ATP5MG] and G_522__46__5 [ATP5PF]) or (G_10632__46__1 [ATP5MG] and G_4905__46__1 [NSF] and G_516__46__2 [ATP5MC1] and G_10476__46__1 [ATP5PD] and G_9551__46__3 [ATP5MF] and G_515__46__1 [ATP5PB] and G_522__46__5 [ATP5PF] and G_521__46__1 [ATP5ME]) or (G_10632__46__1 [ATP5MG] and G_4905__46__1 [NSF] and G_516__46__2 [ATP5MC1] and G_10476__46__1 [ATP5PD] and G_515__46__1 [ATP5PB] and G_522__46__5 [ATP5PF] and G_9551__46__3 [ATP5MF] and G_521__46__1 [ATP5ME]) or (G_518__46__3 [ATP5MC3] and G_4905__46__1 [NSF] and G_9551__46__3 [ATP5MF] and G_522__46__5 [ATP5PF] and G_515__46__1 [ATP5PB] and G_10476__46__1 [ATP5PD] and G_521__46__1 [ATP5ME] and G_10632__46__1 [ATP5MG]) or (G_10632__46__1 [ATP5MG] and G_4905__46__1 [NSF] and G_10476__46__1 [ATP5PD] and G_9551__46__3 [ATP5MF] and G_522__46__5 [ATP5PF] and G_521__46__1 [ATP5ME] and G_518__46__3 [ATP5MC3] and G_515__46__1 [ATP5PB]) or (G_10632__46__1 [ATP5MG] and G_4905__46__1 [NSF] and G_516__46__2 [ATP5MC1] and G_10476__46__1 [ATP5PD] and G_515__46__1 [ATP5PB] and G_9551__46__3 [ATP5MF] and G_522__46__5 [ATP5PF] and G_521__46__1 [ATP5ME]) or (G_10632__46__1 [ATP5MG] and G_4905__46__1 [NSF] and G_10476__46__1 [ATP5PD] and G_515__46__1 [ATP5PB] and G_9551__46__3 [ATP5MF] and G_522__46__5 [ATP5PF] and G_516__46__2 [ATP5MC1] and G_521__46__1 [ATP5ME]) or (G_518__46__3 [ATP5MC3] and G_10632__46__1 [ATP5MG] and G_4905__46__1 [NSF] and G_10476__46__1 [ATP5PD] and G_9551__46__3 [ATP5MF] and G_515__46__1 [ATP5PB] and G_522__46__5 [ATP5PF] and G_521__46__1 [ATP5ME]) or (G_10632__46__1 [ATP5MG] and G_4905__46__1 [NSF] and G_10476__46__1 [ATP5PD] and G_515__46__1 [ATP5PB] and G_9551__46__3 [ATP5MF] and G_522__46__5 [ATP5PF] and G_521__46__1 [ATP5ME] and G_518__46__3 [ATP5MC3]) or (G_4905__46__1 [NSF] and G_515__46__1 [ATP5PB] and G_522__46__5 [ATP5PF] and G_10476__46__1 [ATP5PD] and G_521__46__1 [ATP5ME] and G_10632__46__1 [ATP5MG] and G_517__46__2 [ATP5MC2] and G_9551__46__3 [ATP5MF]) or (G_518__46__3 [ATP5MC3] and G_4905__46__1 [NSF] and G_515__46__1 [ATP5PB] and G_10476__46__1 [ATP5PD] and G_522__46__5 [ATP5PF] and G_521__46__1 [ATP5ME] and G_10632__46__1 [ATP5MG] and G_9551__46__3 [ATP5MF]) or (G_517__46__2 [ATP5MC2] and G_4905__46__1 [NSF] and G_9551__46__3 [ATP5MF] and G_522__46__5 [ATP5PF] and G_515__46__1 [ATP5PB] and G_10476__46__1 [ATP5PD] and G_521__46__1 [ATP5ME] and G_10632__46__1 [ATP5MG]) or (G_10632__46__1 [ATP5MG] and G_517__46__2 [ATP5MC2] and G_4905__46__1 [NSF] and G_10476__46__1 [ATP5PD] and G_522__46__5 [ATP5PF] and G_9551__46__3 [ATP5MF] and G_521__46__1 [ATP5ME] and G_515__46__1 [ATP5PB]) or (G_4905__46__1 [NSF] and G_9551__46__3 [ATP5MF] and G_515__46__1 [ATP5PB] and G_10476__46__1 [ATP5PD] and G_521__46__1 [ATP5ME] and G_518__46__3 [ATP5MC3] and G_10632__46__1 [ATP5MG] and G_522__46__5 [ATP5PF]) or (G_10632__46__1 [ATP5MG] and G_4905__46__1 [NSF] and G_10476__46__1 [ATP5PD] and G_515__46__1 [ATP5PB] and G_9551__46__3 [ATP5MF] and G_522__46__5 [ATP5PF] and G_516__46__2 [ATP5MC1] and G_521__46__1 [ATP5ME]) or (G_517__46__2 [ATP5MC2] and G_4905__46__1 [NSF] and G_515__46__1 [ATP5PB] and G_10476__46__1 [ATP5PD] and G_521__46__1 [ATP5ME] and G_10632__46__1 [ATP5MG] and G_522__46__5 [ATP5PF] and G_9551__46__3 [ATP5MF]) or (G_10632__46__1 [ATP5MG] and G_4905__46__1 [NSF] and G_10476__46__1 [ATP5PD] and G_9551__46__3 [ATP5MF] and G_515__46__1 [ATP5PB] and G_522__46__5 [ATP5PF] and G_516__46__2 [ATP5MC1] and G_521__46__1 [ATP5ME]) or (G_10632__46__1 [ATP5MG] and G_4905__46__1 [NSF] and G_516__46__2 [ATP5MC1] and G_10476__46__1 [ATP5PD] and G_9551__46__3 [ATP5MF] and G_515__46__1 [ATP5PB] and G_522__46__5 [ATP5PF] and G_521__46__1 [ATP5ME]) or (G_10632__46__1 [ATP5MG] and G_4905__46__1 [NSF] and G_10476__46__1 [ATP5PD] and G_9551__46__3 [ATP5MF] and G_517__46__2 [ATP5MC2] and G_522__46__5 [ATP5PF] and G_521__46__1 [ATP5ME] and G_515__46__1 [ATP5PB]) or (G_518__46__3 [ATP5MC3] and G_4905__46__1 [NSF] and G_515__46__1 [ATP5PB] and G_10476__46__1 [ATP5PD] and G_521__46__1 [ATP5ME] and G_10632__46__1 [ATP5MG] and G_522__46__5 [ATP5PF] and G_9551__46__3 [ATP5MF]) or (G_10632__46__1 [ATP5MG] and G_4905__46__1 [NSF] and G_10476__46__1 [ATP5PD] and G_9551__46__3 [ATP5MF] and G_517__46__2 [ATP5MC2] and G_522__46__5 [ATP5PF] and G_521__46__1 [ATP5ME] and G_515__46__1 [ATP5PB]) or (G_4905__46__1 [NSF] and G_515__46__1 [ATP5PB] and G_10476__46__1 [ATP5PD] and G_516__46__2 [ATP5MC1] and G_521__46__1 [ATP5ME] and G_10632__46__1 [ATP5MG] and G_9551__46__3 [ATP5MF] and G_522__46__5 [ATP5PF]) or (G_10632__46__1 [ATP5MG] and G_4905__46__1 [NSF] and G_10476__46__1 [ATP5PD] and G_9551__46__3 [ATP5MF] and G_515__46__1 [ATP5PB] and G_522__46__5 [ATP5PF] and G_521__46__1 [ATP5ME] and G_518__46__3 [ATP5MC3]) or (G_10632__46__1 [ATP5MG] and G_4905__46__1 [NSF] and G_10476__46__1 [ATP5PD] and G_9551__46__3 [ATP5MF] and G_517__46__2 [ATP5MC2] and G_515__46__1 [ATP5PB] and G_522__46__5 [ATP5PF] and G_521__46__1 [ATP5ME]) or (G_4905__46__1 [NSF] and G_10476__46__1 [ATP5PD] and G_522__46__5 [ATP5PF] and G_521__46__1 [ATP5ME] and G_515__46__1 [ATP5PB] and G_10632__46__1 [ATP5MG] and G_517__46__2 [ATP5MC2] and G_9551__46__3 [ATP5MF]) or (G_10632__46__1 [ATP5MG] and G_517__46__2 [ATP5MC2] and G_4905__46__1 [NSF] and G_10476__46__1 [ATP5PD] and G_515__46__1 [ATP5PB] and G_522__46__5 [ATP5PF] and G_9551__46__3 [ATP5MF] and G_521__46__1 [ATP5ME]) or (G_10632__46__1 [ATP5MG] and G_4905__46__1 [NSF] and G_10476__46__1 [ATP5PD] and G_515__46__1 [ATP5PB] and G_522__46__5 [ATP5PF] and G_9551__46__3 [ATP5MF] and G_521__46__1 [ATP5ME] and G_518__46__3 [ATP5MC3]) or (G_10632__46__1 [ATP5MG] and G_4905__46__1 [NSF] and G_10476__46__1 [ATP5PD] and G_9551__46__3 [ATP5MF] and G_518__46__3 [ATP5MC3] and G_522__46__5 [ATP5PF] and G_521__46__1 [ATP5ME] and G_515__46__1 [ATP5PB]) or (G_10632__46__1 [ATP5MG] and G_517__46__2 [ATP5MC2] and G_4905__46__1 [NSF] and G_10476__46__1 [ATP5PD] and G_522__46__5 [ATP5PF] and G_515__46__1 [ATP5PB] and G_9551__46__3 [ATP5MF] and G_521__46__1 [ATP5ME]) or (G_4905__46__1 [NSF] and G_515__46__1 [ATP5PB] and G_10476__46__1 [ATP5PD] and G_521__46__1 [ATP5ME] and G_10632__46__1 [ATP5MG] and G_522__46__5 [ATP5PF] and G_518__46__3 [ATP5MC3] and G_9551__46__3 [ATP5MF]) or (G_10632__46__1 [ATP5MG] and G_4905__46__1 [NSF] and G_10476__46__1 [ATP5PD] and G_522__46__5 [ATP5PF] and G_9551__46__3 [ATP5MF] and G_515__46__1 [ATP5PB] and G_521__46__1 [ATP5ME] and G_518__46__3 [ATP5MC3]) or (G_4905__46__1 [NSF] and G_10476__46__1 [ATP5PD] and G_521__46__1 [ATP5ME] and G_515__46__1 [ATP5PB] and G_10632__46__1 [ATP5MG] and G_518__46__3 [ATP5MC3] and G_9551__46__3 [ATP5MF] and G_522__46__5 [ATP5PF]) or (G_4905__46__1 [NSF] and G_10476__46__1 [ATP5PD] and G_516__46__2 [ATP5MC1] and G_521__46__1 [ATP5ME] and G_515__46__1 [ATP5PB] and G_10632__46__1 [ATP5MG] and G_522__46__5 [ATP5PF] and G_9551__46__3 [ATP5MF]) or (G_10632__46__1 [ATP5MG] and G_4905__46__1 [NSF] and G_10476__46__1 [ATP5PD] and G_515__46__1 [ATP5PB] and G_522__46__5 [ATP5PF] and G_9551__46__3 [ATP5MF] and G_521__46__1 [ATP5ME] and G_518__46__3 [ATP5MC3]) or (G_10632__46__1 [ATP5MG] and G_4905__46__1 [NSF] and G_10476__46__1 [ATP5PD] and G_515__46__1 [ATP5PB] and G_517__46__2 [ATP5MC2] and G_522__46__5 [ATP5PF] and G_9551__46__3 [ATP5MF] and G_521__46__1 [ATP5ME]) or (G_518__46__3 [ATP5MC3] and G_4905__46__1 [NSF] and G_10476__46__1 [ATP5PD] and G_521__46__1 [ATP5ME] and G_515__46__1 [ATP5PB] and G_10632__46__1 [ATP5MG] and G_9551__46__3 [ATP5MF] and G_522__46__5 [ATP5PF]) or (G_10632__46__1 [ATP5MG] and G_4905__46__1 [NSF] and G_516__46__2 [ATP5MC1] and G_515__46__1 [ATP5PB] and G_10476__46__1 [ATP5PD] and G_522__46__5 [ATP5PF] and G_9551__46__3 [ATP5MF] and G_521__46__1 [ATP5ME]) or (G_517__46__2 [ATP5MC2] and G_4905__46__1 [NSF] and G_522__46__5 [ATP5PF] and G_515__46__1 [ATP5PB] and G_10476__46__1 [ATP5PD] and G_521__46__1 [ATP5ME] and G_10632__46__1 [ATP5MG] and G_9551__46__3 [ATP5MF]) or (G_10632__46__1 [ATP5MG] and G_4905__46__1 [NSF] and G_10476__46__1 [ATP5PD] and G_522__46__5 [ATP5PF] and G_9551__46__3 [ATP5MF] and G_518__46__3 [ATP5MC3] and G_521__46__1 [ATP5ME] and G_515__46__1 [ATP5PB]) or (G_4905__46__1 [NSF] and G_515__46__1 [ATP5PB] and G_10476__46__1 [ATP5PD] and G_516__46__2 [ATP5MC1] and G_521__46__1 [ATP5ME] and G_10632__46__1 [ATP5MG] and G_522__46__5 [ATP5PF] and G_9551__46__3 [ATP5MF]) or (G_518__46__3 [ATP5MC3] and G_4905__46__1 [NSF] and G_9551__46__3 [ATP5MF] and G_515__46__1 [ATP5PB] and G_522__46__5 [ATP5PF] and G_10476__46__1 [ATP5PD] and G_521__46__1 [ATP5ME] and G_10632__46__1 [ATP5MG]) or (G_10632__46__1 [ATP5MG] and G_4905__46__1 [NSF] and G_10476__46__1 [ATP5PD] and G_515__46__1 [ATP5PB] and G_522__46__5 [ATP5PF] and G_9551__46__3 [ATP5MF] and G_518__46__3 [ATP5MC3] and G_521__46__1 [ATP5ME]) or (G_10632__46__1 [ATP5MG] and G_4905__46__1 [NSF] and G_516__46__2 [ATP5MC1] and G_10476__46__1 [ATP5PD] and G_9551__46__3 [ATP5MF] and G_522__46__5 [ATP5PF] and G_521__46__1 [ATP5ME] and G_515__46__1 [ATP5PB]) or (G_4905__46__1 [NSF] and G_9551__46__3 [ATP5MF] and G_515__46__1 [ATP5PB] and G_10476__46__1 [ATP5PD] and G_521__46__1 [ATP5ME] and G_10632__46__1 [ATP5MG] and G_517__46__2 [ATP5MC2] and G_522__46__5 [ATP5PF]) or (G_10632__46__1 [ATP5MG] and G_4905__46__1 [NSF] and G_10476__46__1 [ATP5PD] and G_515__46__1 [ATP5PB] and G_9551__46__3 [ATP5MF] and G_517__46__2 [ATP5MC2] and G_522__46__5 [ATP5PF] and G_521__46__1 [ATP5ME]) or (G_10632__46__1 [ATP5MG] and G_4905__46__1 [NSF] and G_10476__46__1 [ATP5PD] and G_9551__46__3 [ATP5MF] and G_515__46__1 [ATP5PB] and G_522__46__5 [ATP5PF] and G_516__46__2 [ATP5MC1] and G_521__46__1 [ATP5ME]) or (G_10632__46__1 [ATP5MG] and G_517__46__2 [ATP5MC2] and G_4905__46__1 [NSF] and G_10476__46__1 [ATP5PD] and G_9551__46__3 [ATP5MF] and G_522__46__5 [ATP5PF] and G_521__46__1 [ATP5ME] and G_515__46__1 [ATP5PB]) or (G_10632__46__1 [ATP5MG] and G_4905__46__1 [NSF] and G_516__46__2 [ATP5MC1] and G_9551__46__3 [ATP5MF] and G_10476__46__1 [ATP5PD] and G_522__46__5 [ATP5PF] and G_521__46__1 [ATP5ME] and G_515__46__1 [ATP5PB]) or (G_4905__46__1 [NSF] and G_522__46__5 [ATP5PF] and G_10476__46__1 [ATP5PD] and G_521__46__1 [ATP5ME] and G_515__46__1 [ATP5PB] and G_10632__46__1 [ATP5MG] and G_517__46__2 [ATP5MC2] and G_9551__46__3 [ATP5MF]) or (G_10632__46__1 [ATP5MG] and G_4905__46__1 [NSF] and G_10476__46__1 [ATP5PD] and G_9551__46__3 [ATP5MF] and G_517__46__2 [ATP5MC2] and G_515__46__1 [ATP5PB] and G_522__46__5 [ATP5PF] and G_521__46__1 [ATP5ME]) or (G_518__46__3 [ATP5MC3] and G_10632__46__1 [ATP5MG] and G_4905__46__1 [NSF] and G_10476__46__1 [ATP5PD] and G_515__46__1 [ATP5PB] and G_522__46__5 [ATP5PF] and G_9551__46__3 [ATP5MF] and G_521__46__1 [ATP5ME]) or (G_10632__46__1 [ATP5MG] and G_4905__46__1 [NSF] and G_516__46__2 [ATP5MC1] and G_515__46__1 [ATP5PB] and G_522__46__5 [ATP5PF] and G_10476__46__1 [ATP5PD] and G_9551__46__3 [ATP5MF] and G_521__46__1 [ATP5ME]) or (G_10632__46__1 [ATP5MG] and G_4905__46__1 [NSF] and G_10476__46__1 [ATP5PD] and G_9551__46__3 [ATP5MF] and G_516__46__2 [ATP5MC1] and G_522__46__5 [ATP5PF] and G_521__46__1 [ATP5ME] and G_515__46__1 [ATP5PB]) or (G_518__46__3 [ATP5MC3] and G_10632__46__1 [ATP5MG] and G_4905__46__1 [NSF] and G_10476__46__1 [ATP5PD] and G_9551__46__3 [ATP5MF] and G_522__46__5 [ATP5PF] and G_521__46__1 [ATP5ME] and G_515__46__1 [ATP5PB]) or (G_4905__46__1 [NSF] and G_515__46__1 [ATP5PB] and G_10476__46__1 [ATP5PD] and G_521__46__1 [ATP5ME] and G_10632__46__1 [ATP5MG] and G_517__46__2 [ATP5MC2] and G_9551__46__3 [ATP5MF] and G_522__46__5 [ATP5PF]) or (G_518__46__3 [ATP5MC3] and G_10632__46__1 [ATP5MG] and G_4905__46__1 [NSF] and G_10476__46__1 [ATP5PD] and G_522__46__5 [ATP5PF] and G_9551__46__3 [ATP5MF] and G_521__46__1 [ATP5ME] and G_515__46__1 [ATP5PB]) or (G_10632__46__1 [ATP5MG] and G_4905__46__1 [NSF] and G_10476__46__1 [ATP5PD] and G_9551__46__3 [ATP5MF] and G_518__46__3 [ATP5MC3] and G_522__46__5 [ATP5PF] and G_521__46__1 [ATP5ME] and G_515__46__1 [ATP5PB]) or (G_10632__46__1 [ATP5MG] and G_4905__46__1 [NSF] and G_10476__46__1 [ATP5PD] and G_515__46__1 [ATP5PB] and G_9551__46__3 [ATP5MF] and G_518__46__3 [ATP5MC3] and G_522__46__5 [ATP5PF] and G_521__46__1 [ATP5ME]) or (G_10632__46__1 [ATP5MG] and G_4905__46__1 [NSF] and G_10476__46__1 [ATP5PD] and G_522__46__5 [ATP5PF] and G_9551__46__3 [ATP5MF] and G_521__46__1 [ATP5ME] and G_518__46__3 [ATP5MC3] and G_515__46__1 [ATP5PB]) or (G_10632__46__1 [ATP5MG] and G_4905__46__1 [NSF] and G_10476__46__1 [ATP5PD] and G_9551__46__3 [ATP5MF] and G_515__46__1 [ATP5PB] and G_522__46__5 [ATP5PF] and G_521__46__1 [ATP5ME] and G_518__46__3 [ATP5MC3]) or (G_4905__46__1 [NSF] and G_515__46__1 [ATP5PB] and G_10476__46__1 [ATP5PD] and G_521__46__1 [ATP5ME] and G_10632__46__1 [ATP5MG] and G_9551__46__3 [ATP5MF] and G_522__46__5 [ATP5PF] and G_518__46__3 [ATP5MC3]) or (G_4905__46__1 [NSF] and G_9551__46__3 [ATP5MF] and G_515__46__1 [ATP5PB] and G_10476__46__1 [ATP5PD] and G_522__46__5 [ATP5PF] and G_521__46__1 [ATP5ME] and G_10632__46__1 [ATP5MG] and G_517__46__2 [ATP5MC2]) or (G_10632__46__1 [ATP5MG] and G_4905__46__1 [NSF] and G_516__46__2 [ATP5MC1] and G_10476__46__1 [ATP5PD] and G_9551__46__3 [ATP5MF] and G_522__46__5 [ATP5PF] and G_521__46__1 [ATP5ME] and G_515__46__1 [ATP5PB]) or (G_4905__46__1 [NSF] and G_515__46__1 [ATP5PB] and G_10476__46__1 [ATP5PD] and G_522__46__5 [ATP5PF] and G_516__46__2 [ATP5MC1] and G_521__46__1 [ATP5ME] and G_10632__46__1 [ATP5MG] and G_9551__46__3 [ATP5MF]) or (G_10632__46__1 [ATP5MG] and G_4905__46__1 [NSF] and G_516__46__2 [ATP5MC1] and G_10476__46__1 [ATP5PD] and G_515__46__1 [ATP5PB] and G_9551__46__3 [ATP5MF] and G_522__46__5 [ATP5PF] and G_521__46__1 [ATP5ME]) or (G_10632__46__1 [ATP5MG] and G_4905__46__1 [NSF] and G_10476__46__1 [ATP5PD] and G_9551__46__3 [ATP5MF] and G_522__46__5 [ATP5PF] and G_517__46__2 [ATP5MC2] and G_521__46__1 [ATP5ME] and G_515__46__1 [ATP5PB]) or (G_10632__46__1 [ATP5MG] and G_4905__46__1 [NSF] and G_516__46__2 [ATP5MC1] and G_10476__46__1 [ATP5PD] and G_515__46__1 [ATP5PB] and G_9551__46__3 [ATP5MF] and G_522__46__5 [ATP5PF] and G_521__46__1 [ATP5ME]) or (G_4905__46__1 [NSF] and G_515__46__1 [ATP5PB] and G_10476__46__1 [ATP5PD] and G_522__46__5 [ATP5PF] and G_521__46__1 [ATP5ME] and G_518__46__3 [ATP5MC3] and G_10632__46__1 [ATP5MG] and G_9551__46__3 [ATP5MF]) or (G_4905__46__1 [NSF] and G_10476__46__1 [ATP5PD] and G_521__46__1 [ATP5ME] and G_518__46__3 [ATP5MC3] and G_515__46__1 [ATP5PB] and G_10632__46__1 [ATP5MG] and G_9551__46__3 [ATP5MF] and G_522__46__5 [ATP5PF]) or (G_10632__46__1 [ATP5MG] and G_4905__46__1 [NSF] and G_516__46__2 [ATP5MC1] and G_10476__46__1 [ATP5PD] and G_9551__46__3 [ATP5MF] and G_522__46__5 [ATP5PF] and G_521__46__1 [ATP5ME] and G_515__46__1 [ATP5PB]) or (G_4905__46__1 [NSF] and G_515__46__1 [ATP5PB] and G_522__46__5 [ATP5PF] and G_10476__46__1 [ATP5PD] and G_521__46__1 [ATP5ME] and G_10632__46__1 [ATP5MG] and G_9551__46__3 [ATP5MF] and G_518__46__3 [ATP5MC3]) or (G_10632__46__1 [ATP5MG] and G_4905__46__1 [NSF] and G_10476__46__1 [ATP5PD] and G_517__46__2 [ATP5MC2] and G_515__46__1 [ATP5PB] and G_9551__46__3 [ATP5MF] and G_522__46__5 [ATP5PF] and G_521__46__1 [ATP5ME]) or (G_4905__46__1 [NSF] and G_10476__46__1 [ATP5PD] and G_521__46__1 [ATP5ME] and G_518__46__3 [ATP5MC3] and G_515__46__1 [ATP5PB] and G_10632__46__1 [ATP5MG] and G_522__46__5 [ATP5PF] and G_9551__46__3 [ATP5MF]) or (G_10632__46__1 [ATP5MG] and G_4905__46__1 [NSF] and G_10476__46__1 [ATP5PD] and G_9551__46__3 [ATP5MF] and G_515__46__1 [ATP5PB] and G_518__46__3 [ATP5MC3] and G_522__46__5 [ATP5PF] and G_521__46__1 [ATP5ME]) or (G_518__46__3 [ATP5MC3] and G_10632__46__1 [ATP5MG] and G_4905__46__1 [NSF] and G_10476__46__1 [ATP5PD] and G_9551__46__3 [ATP5MF] and G_515__46__1 [ATP5PB] and G_522__46__5 [ATP5PF] and G_521__46__1 [ATP5ME]) or (G_10632__46__1 [ATP5MG] and G_4905__46__1 [NSF] and G_10476__46__1 [ATP5PD] and G_515__46__1 [ATP5PB] and G_9551__46__3 [ATP5MF] and G_518__46__3 [ATP5MC3] and G_522__46__5 [ATP5PF] and G_521__46__1 [ATP5ME]) or (G_517__46__2 [ATP5MC2] and G_4905__46__1 [NSF] and G_9551__46__3 [ATP5MF] and G_10476__46__1 [ATP5PD] and G_522__46__5 [ATP5PF] and G_521__46__1 [ATP5ME] and G_515__46__1 [ATP5PB] and G_10632__46__1 [ATP5MG]) or (G_10632__46__1 [ATP5MG] and G_4905__46__1 [NSF] and G_10476__46__1 [ATP5PD] and G_9551__46__3 [ATP5MF] and G_515__46__1 [ATP5PB] and G_518__46__3 [ATP5MC3] and G_522__46__5 [ATP5PF] and G_521__46__1 [ATP5ME]) or (G_4905__46__1 [NSF] and G_515__46__1 [ATP5PB] and G_10476__46__1 [ATP5PD] and G_521__46__1 [ATP5ME] and G_518__46__3 [ATP5MC3] and G_10632__46__1 [ATP5MG] and G_9551__46__3 [ATP5MF] and G_522__46__5 [ATP5PF]) or (G_518__46__3 [ATP5MC3] and G_10632__46__1 [ATP5MG] and G_4905__46__1 [NSF] and G_10476__46__1 [ATP5PD] and G_9551__46__3 [ATP5MF] and G_515__46__1 [ATP5PB] and G_522__46__5 [ATP5PF] and G_521__46__1 [ATP5ME]) or (G_10632__46__1 [ATP5MG] and G_4905__46__1 [NSF] and G_10476__46__1 [ATP5PD] and G_9551__46__3 [ATP5MF] and G_522__46__5 [ATP5PF] and G_516__46__2 [ATP5MC1] and G_521__46__1 [ATP5ME] and G_515__46__1 [ATP5PB]) or (G_10632__46__1 [ATP5MG] and G_4905__46__1 [NSF] and G_10476__46__1 [ATP5PD] and G_9551__46__3 [ATP5MF] and G_515__46__1 [ATP5PB] and G_522__46__5 [ATP5PF] and G_516__46__2 [ATP5MC1] and G_521__46__1 [ATP5ME]) or (G_4905__46__1 [NSF] and G_515__46__1 [ATP5PB] and G_10476__46__1 [ATP5PD] and G_516__46__2 [ATP5MC1] and G_521__46__1 [ATP5ME] and G_10632__46__1 [ATP5MG] and G_522__46__5 [ATP5PF] and G_9551__46__3 [ATP5MF]) or (G_10632__46__1 [ATP5MG] and G_4905__46__1 [NSF] and G_10476__46__1 [ATP5PD] and G_9551__46__3 [ATP5MF] and G_515__46__1 [ATP5PB] and G_522__46__5 [ATP5PF] and G_516__46__2 [ATP5MC1] and G_521__46__1 [ATP5ME]) or (G_10632__46__1 [ATP5MG] and G_517__46__2 [ATP5MC2] and G_4905__46__1 [NSF] and G_10476__46__1 [ATP5PD] and G_9551__46__3 [ATP5MF] and G_522__46__5 [ATP5PF] and G_521__46__1 [ATP5ME] and G_515__46__1 [ATP5PB]) or (G_10632__46__1 [ATP5MG] and G_4905__46__1 [NSF] and G_10476__46__1 [ATP5PD] and G_9551__46__3 [ATP5MF] and G_518__46__3 [ATP5MC3] and G_522__46__5 [ATP5PF] and G_521__46__1 [ATP5ME] and G_515__46__1 [ATP5PB]) or (G_10632__46__1 [ATP5MG] and G_4905__46__1 [NSF] and G_10476__46__1 [ATP5PD] and G_9551__46__3 [ATP5MF] and G_515__46__1 [ATP5PB] and G_517__46__2 [ATP5MC2] and G_522__46__5 [ATP5PF] and G_521__46__1 [ATP5ME]) or (G_10632__46__1 [ATP5MG] and G_4905__46__1 [NSF] and G_10476__46__1 [ATP5PD] and G_9551__46__3 [ATP5MF] and G_517__46__2 [ATP5MC2] and G_522__46__5 [ATP5PF] and G_521__46__1 [ATP5ME] and G_515__46__1 [ATP5PB]) or (G_10632__46__1 [ATP5MG] and G_4905__46__1 [NSF] and G_10476__46__1 [ATP5PD] and G_515__46__1 [ATP5PB] and G_522__46__5 [ATP5PF] and G_9551__46__3 [ATP5MF] and G_518__46__3 [ATP5MC3] and G_521__46__1 [ATP5ME]) or (G_10632__46__1 [ATP5MG] and G_517__46__2 [ATP5MC2] and G_4905__46__1 [NSF] and G_10476__46__1 [ATP5PD] and G_515__46__1 [ATP5PB] and G_522__46__5 [ATP5PF] and G_9551__46__3 [ATP5MF] and G_521__46__1 [ATP5ME]) or (G_518__46__3 [ATP5MC3] and G_10632__46__1 [ATP5MG] and G_4905__46__1 [NSF] and G_10476__46__1 [ATP5PD] and G_9551__46__3 [ATP5MF] and G_515__46__1 [ATP5PB] and G_522__46__5 [ATP5PF] and G_521__46__1 [ATP5ME]) or (G_518__46__3 [ATP5MC3] and G_4905__46__1 [NSF] and G_522__46__5 [ATP5PF] and G_515__46__1 [ATP5PB] and G_10476__46__1 [ATP5PD] and G_521__46__1 [ATP5ME] and G_10632__46__1 [ATP5MG] and G_9551__46__3 [ATP5MF]) or (G_4905__46__1 [NSF] and G_10476__46__1 [ATP5PD] and G_521__46__1 [ATP5ME] and G_518__46__3 [ATP5MC3] and G_515__46__1 [ATP5PB] and G_10632__46__1 [ATP5MG] and G_9551__46__3 [ATP5MF] and G_522__46__5 [ATP5PF]) or (G_517__46__2 [ATP5MC2] and G_4905__46__1 [NSF] and G_515__46__1 [ATP5PB] and G_522__46__5 [ATP5PF] and G_10476__46__1 [ATP5PD] and G_521__46__1 [ATP5ME] and G_10632__46__1 [ATP5MG] and G_9551__46__3 [ATP5MF]) or (G_10632__46__1 [ATP5MG] and G_4905__46__1 [NSF] and G_516__46__2 [ATP5MC1] and G_9551__46__3 [ATP5MF] and G_10476__46__1 [ATP5PD] and G_522__46__5 [ATP5PF] and G_521__46__1 [ATP5ME] and G_515__46__1 [ATP5PB]) or (G_518__46__3 [ATP5MC3] and G_4905__46__1 [NSF] and G_9551__46__3 [ATP5MF] and G_515__46__1 [ATP5PB] and G_10476__46__1 [ATP5PD] and G_521__46__1 [ATP5ME] and G_10632__46__1 [ATP5MG] and G_522__46__5 [ATP5PF]) or (G_4905__46__1 [NSF] and G_9551__46__3 [ATP5MF] and G_515__46__1 [ATP5PB] and G_10476__46__1 [ATP5PD] and G_521__46__1 [ATP5ME] and G_10632__46__1 [ATP5MG] and G_517__46__2 [ATP5MC2] and G_522__46__5 [ATP5PF]) or (G_10632__46__1 [ATP5MG] and G_4905__46__1 [NSF] and G_516__46__2 [ATP5MC1] and G_9551__46__3 [ATP5MF] and G_515__46__1 [ATP5PB] and G_10476__46__1 [ATP5PD] and G_522__46__5 [ATP5PF] and G_521__46__1 [ATP5ME]) or (G_10632__46__1 [ATP5MG] and G_4905__46__1 [NSF] and G_516__46__2 [ATP5MC1] and G_9551__46__3 [ATP5MF] and G_515__46__1 [ATP5PB] and G_10476__46__1 [ATP5PD] and G_522__46__5 [ATP5PF] and G_521__46__1 [ATP5ME]) or (G_10632__46__1 [ATP5MG] and G_4905__46__1 [NSF] and G_516__46__2 [ATP5MC1] and G_10476__46__1 [ATP5PD] and G_9551__46__3 [ATP5MF] and G_515__46__1 [ATP5PB] and G_522__46__5 [ATP5PF] and G_521__46__1 [ATP5ME]) or (G_518__46__3 [ATP5MC3] and G_4905__46__1 [NSF] and G_9551__46__3 [ATP5MF] and G_10476__46__1 [ATP5PD] and G_521__46__1 [ATP5ME] and G_515__46__1 [ATP5PB] and G_10632__46__1 [ATP5MG] and G_522__46__5 [ATP5PF]) or (G_517__46__2 [ATP5MC2] and G_4905__46__1 [NSF] and G_515__46__1 [ATP5PB] and G_522__46__5 [ATP5PF] and G_10476__46__1 [ATP5PD] and G_521__46__1 [ATP5ME] and G_10632__46__1 [ATP5MG] and G_9551__46__3 [ATP5MF]) or (G_518__46__3 [ATP5MC3] and G_4905__46__1 [NSF] and G_515__46__1 [ATP5PB] and G_10476__46__1 [ATP5PD] and G_521__46__1 [ATP5ME] and G_10632__46__1 [ATP5MG] and G_9551__46__3 [ATP5MF] and G_522__46__5 [ATP5PF]) or (G_4905__46__1 [NSF] and G_10476__46__1 [ATP5PD] and G_516__46__2 [ATP5MC1] and G_521__46__1 [ATP5ME] and G_515__46__1 [ATP5PB] and G_10632__46__1 [ATP5MG] and G_9551__46__3 [ATP5MF] and G_522__46__5 [ATP5PF]) or (G_10632__46__1 [ATP5MG] and G_4905__46__1 [NSF] and G_516__46__2 [ATP5MC1] and G_515__46__1 [ATP5PB] and G_10476__46__1 [ATP5PD] and G_9551__46__3 [ATP5MF] and G_522__46__5 [ATP5PF] and G_521__46__1 [ATP5ME]) or (G_4905__46__1 [NSF] and G_515__46__1 [ATP5PB] and G_10476__46__1 [ATP5PD] and G_521__46__1 [ATP5ME] and G_10632__46__1 [ATP5MG] and G_517__46__2 [ATP5MC2] and G_522__46__5 [ATP5PF] and G_9551__46__3 [ATP5MF]) or (G_4905__46__1 [NSF] and G_10476__46__1 [ATP5PD] and G_521__46__1 [ATP5ME] and G_518__46__3 [ATP5MC3] and G_515__46__1 [ATP5PB] and G_10632__46__1 [ATP5MG] and G_522__46__5 [ATP5PF] and G_9551__46__3 [ATP5MF]) or (G_517__46__2 [ATP5MC2] and G_4905__46__1 [NSF] and G_515__46__1 [ATP5PB] and G_10476__46__1 [ATP5PD] and G_521__46__1 [ATP5ME] and G_10632__46__1 [ATP5MG] and G_9551__46__3 [ATP5MF] and G_522__46__5 [ATP5PF]) or (G_4905__46__1 [NSF] and G_9551__46__3 [ATP5MF] and G_522__46__5 [ATP5PF] and G_515__46__1 [ATP5PB] and G_10476__46__1 [ATP5PD] and G_521__46__1 [ATP5ME] and G_10632__46__1 [ATP5MG] and G_517__46__2 [ATP5MC2]) or (G_4905__46__1 [NSF] and G_515__46__1 [ATP5PB] and G_10476__46__1 [ATP5PD] and G_516__46__2 [ATP5MC1] and G_521__46__1 [ATP5ME] and G_10632__46__1 [ATP5MG] and G_9551__46__3 [ATP5MF] and G_522__46__5 [ATP5PF]) or (G_4905__46__1 [NSF] and G_515__46__1 [ATP5PB] and G_10476__46__1 [ATP5PD] and G_521__46__1 [ATP5ME] and G_10632__46__1 [ATP5MG] and G_9551__46__3 [ATP5MF] and G_522__46__5 [ATP5PF] and G_518__46__3 [ATP5MC3]) or (G_4905__46__1 [NSF] and G_522__46__5 [ATP5PF] and G_10476__46__1 [ATP5PD] and G_516__46__2 [ATP5MC1] and G_521__46__1 [ATP5ME] and G_515__46__1 [ATP5PB] and G_10632__46__1 [ATP5MG] and G_9551__46__3 [ATP5MF]) or (G_10632__46__1 [ATP5MG] and G_4905__46__1 [NSF] and G_516__46__2 [ATP5MC1] and G_10476__46__1 [ATP5PD] and G_522__46__5 [ATP5PF] and G_9551__46__3 [ATP5MF] and G_521__46__1 [ATP5ME] and G_515__46__1 [ATP5PB]) or (G_10632__46__1 [ATP5MG] and G_4905__46__1 [NSF] and G_10476__46__1 [ATP5PD] and G_9551__46__3 [ATP5MF] and G_515__46__1 [ATP5PB] and G_518__46__3 [ATP5MC3] and G_522__46__5 [ATP5PF] and G_521__46__1 [ATP5ME]) or (G_10632__46__1 [ATP5MG] and G_4905__46__1 [NSF] and G_516__46__2 [ATP5MC1] and G_10476__46__1 [ATP5PD] and G_522__46__5 [ATP5PF] and G_515__46__1 [ATP5PB] and G_9551__46__3 [ATP5MF] and G_521__46__1 [ATP5ME]) or (G_10632__46__1 [ATP5MG] and G_4905__46__1 [NSF] and G_10476__46__1 [ATP5PD] and G_9551__46__3 [ATP5MF] and G_515__46__1 [ATP5PB] and G_517__46__2 [ATP5MC2] and G_522__46__5 [ATP5PF] and G_521__46__1 [ATP5ME]) or (G_517__46__2 [ATP5MC2] and G_4905__46__1 [NSF] and G_515__46__1 [ATP5PB] and G_10476__46__1 [ATP5PD] and G_522__46__5 [ATP5PF] and G_521__46__1 [ATP5ME] and G_10632__46__1 [ATP5MG] and G_9551__46__3 [ATP5MF]) or (G_10632__46__1 [ATP5MG] and G_4905__46__1 [NSF] and G_516__46__2 [ATP5MC1] and G_9551__46__3 [ATP5MF] and G_10476__46__1 [ATP5PD] and G_522__46__5 [ATP5PF] and G_521__46__1 [ATP5ME] and G_515__46__1 [ATP5PB]) or (G_518__46__3 [ATP5MC3] and G_10632__46__1 [ATP5MG] and G_4905__46__1 [NSF] and G_10476__46__1 [ATP5PD] and G_515__46__1 [ATP5PB] and G_522__46__5 [ATP5PF] and G_9551__46__3 [ATP5MF] and G_521__46__1 [ATP5ME]) or (G_10632__46__1 [ATP5MG] and G_4905__46__1 [NSF] and G_10476__46__1 [ATP5PD] and G_515__46__1 [ATP5PB] and G_522__46__5 [ATP5PF] and G_9551__46__3 [ATP5MF] and G_516__46__2 [ATP5MC1] and G_521__46__1 [ATP5ME]) or (G_518__46__3 [ATP5MC3] and G_10632__46__1 [ATP5MG] and G_4905__46__1 [NSF] and G_10476__46__1 [ATP5PD] and G_515__46__1 [ATP5PB] and G_9551__46__3 [ATP5MF] and G_522__46__5 [ATP5PF] and G_521__46__1 [ATP5ME]) or (G_517__46__2 [ATP5MC2] and G_4905__46__1 [NSF] and G_10476__46__1 [ATP5PD] and G_521__46__1 [ATP5ME] and G_515__46__1 [ATP5PB] and G_10632__46__1 [ATP5MG] and G_9551__46__3 [ATP5MF] and G_522__46__5 [ATP5PF]) or (G_10632__46__1 [ATP5MG] and G_4905__46__1 [NSF] and G_10476__46__1 [ATP5PD] and G_522__46__5 [ATP5PF] and G_9551__46__3 [ATP5MF] and G_516__46__2 [ATP5MC1] and G_521__46__1 [ATP5ME] and G_515__46__1 [ATP5PB]) or (G_4905__46__1 [NSF] and G_10476__46__1 [ATP5PD] and G_521__46__1 [ATP5ME] and G_515__46__1 [ATP5PB] and G_10632__46__1 [ATP5MG] and G_9551__46__3 [ATP5MF] and G_522__46__5 [ATP5PF] and G_518__46__3 [ATP5MC3]) or (G_10632__46__1 [ATP5MG] and G_4905__46__1 [NSF] and G_10476__46__1 [ATP5PD] and G_9551__46__3 [ATP5MF] and G_522__46__5 [ATP5PF] and G_521__46__1 [ATP5ME] and G_518__46__3 [ATP5MC3] and G_515__46__1 [ATP5PB]) or (G_10632__46__1 [ATP5MG] and G_517__46__2 [ATP5MC2] and G_4905__46__1 [NSF] and G_10476__46__1 [ATP5PD] and G_9551__46__3 [ATP5MF] and G_515__46__1 [ATP5PB] and G_522__46__5 [ATP5PF] and G_521__46__1 [ATP5ME]) or (G_518__46__3 [ATP5MC3] and G_10632__46__1 [ATP5MG] and G_4905__46__1 [NSF] and G_10476__46__1 [ATP5PD] and G_9551__46__3 [ATP5MF] and G_522__46__5 [ATP5PF] and G_521__46__1 [ATP5ME] and G_515__46__1 [ATP5PB]) or (G_4905__46__1 [NSF] and G_515__46__1 [ATP5PB] and G_10476__46__1 [ATP5PD] and G_522__46__5 [ATP5PF] and G_516__46__2 [ATP5MC1] and G_521__46__1 [ATP5ME] and G_10632__46__1 [ATP5MG] and G_9551__46__3 [ATP5MF]) or (G_10632__46__1 [ATP5MG] and G_4905__46__1 [NSF] and G_10476__46__1 [ATP5PD] and G_515__46__1 [ATP5PB] and G_9551__46__3 [ATP5MF] and G_522__46__5 [ATP5PF] and G_518__46__3 [ATP5MC3] and G_521__46__1 [ATP5ME]) or (G_10632__46__1 [ATP5MG] and G_4905__46__1 [NSF] and G_516__46__2 [ATP5MC1] and G_10476__46__1 [ATP5PD] and G_515__46__1 [ATP5PB] and G_9551__46__3 [ATP5MF] and G_522__46__5 [ATP5PF] and G_521__46__1 [ATP5ME]) or (G_10632__46__1 [ATP5MG] and G_517__46__2 [ATP5MC2] and G_4905__46__1 [NSF] and G_10476__46__1 [ATP5PD] and G_9551__46__3 [ATP5MF] and G_515__46__1 [ATP5PB] and G_522__46__5 [ATP5PF] and G_521__46__1 [ATP5ME]) or (G_10632__46__1 [ATP5MG] and G_4905__46__1 [NSF] and G_10476__46__1 [ATP5PD] and G_9551__46__3 [ATP5MF] and G_515__46__1 [ATP5PB] and G_517__46__2 [ATP5MC2] and G_522__46__5 [ATP5PF] and G_521__46__1 [ATP5ME]) or (G_4905__46__1 [NSF] and G_9551__46__3 [ATP5MF]